AGORA 1.03 Lactobacillus plantarum WCFS1: Histidine metabolism
Organism: Lactobacillus plantarum WCFS1
13 reactions and 13 genes.

1. ATP phosphoribosyltransferase (ATPPRT), EC 2.4.2.17
   ATP + 5-Phospho-alpha-D-ribose 1-diphosphate => Diphosphate + 1-(5-Phosphoribosyl)-ATP  (cytosol)
   Genes: 220668.9.peg.2151 and 220668.9.peg.2152

2. phosphoribosyl-ATP pyrophosphatase (PRATPP), EC 3.6.1.31
   H2O + 1-(5-Phosphoribosyl)-ATP => H+ + Diphosphate + 1-(5-Phosphoribosyl)-AMP  (cytosol)
   Genes: 220668.9.peg.2144 and 220668.9.peg.2145

3. phosphoribosyl-AMP cyclohydrolase (PRAMPC), EC 3.5.4.19
   H2O + 1-(5-Phosphoribosyl)-AMP => 1-(5-Phosphoribosyl)-5-[(5-phosphoribosylamino)methylideneamino]imidazole-4-carboxamide  (cytosol)
   Genes: 220668.9.peg.2144 and 220668.9.peg.2145

4. 1-(5-phosphoribosyl)-5-[(5-phosphoribosylamino)methylideneamino)imidazole-4-carboxamide isomerase (PRMICI), EC 5.3.1.16
   1-(5-Phosphoribosyl)-5-[(5-phosphoribosylamino)methylideneamino]imidazole-4-carboxamide <=> 5-[(5-phospho-1-deoxyribulos-1-ylamino)methylideneamino]-1-(5-phosphoribosyl)imidazole-4-carboxamide  (cytosol)
   Genes: 220668.9.peg.2147

5. Imidazole-glycerol-3-phosphate synthase (IG3PS), EC 2.4.2.-, 4.1.3.-, 4.3.2.
   L-glutamine + 5-[(5-phospho-1-deoxyribulos-1-ylamino)methylideneamino]-1-(5-phosphoribosyl)imidazole-4-carboxamide => 5-Amino-1-(5-Phospho-D-ribosyl)imidazole-4-carboxamide + D-erythro-1-(Imidazol-4-yl)glycerol 3-phosphate + L-glutamate(1-) + H+  (cytosol)
   Genes: 220668.9.peg.2148 or 220668.9.peg.774

6. imidazoleglycerol-phosphate dehydratase (IGPDH), EC 4.2.1.19
   D-erythro-1-(Imidazol-4-yl)glycerol 3-phosphate => H2O + 3-(Imidazol-4-yl)-2-oxopropyl phosphate  (cytosol)
   Genes: 220668.9.peg.2149

7. Histidinol-phosphate aminotransferase (EC 2.6.1.9) (HSTPTr)
   2-Oxoglutarate + L-Histidinol phosphate <=> L-glutamate(1-) + 3-(Imidazol-4-yl)-2-oxopropyl phosphate  (cytosol)
   Genes: 220668.9.peg.2143

8. histidinol-phosphatase (HISTP), EC 3.1.3.15
   H2O + L-Histidinol phosphate => L-Histidinol + phosphate  (cytosol)
   Genes: 220668.9.peg.2153

9. histidinol dehydrogenase (HISTD), EC 1.1.1.23
   H2O + L-Histidinol + 2 NAD+ => 3 H+ + L-histidine + 2 NADH  (cytosol)
   Genes: 220668.9.peg.2150

10. L-histidinol:NAD+ oxidoreductase (HISTDOX)
   L-Histidinol + NAD+ <=> H+ + L-Histidinal + NADH  (cytosol)
   Genes: 220668.9.peg.2150

11. L-histidinal:NAD+ oxidoreductase (HISTLOX)
   H2O + L-Histidinal + NAD+ => 2 H+ + L-histidine + NADH  (cytosol)
   Genes: 220668.9.peg.2150

12. Imidazole Acetaldeyde Dehydrogenase (IMACTD), EC 1.2.1.3
   H2O + imidazole-4-acetaldehyde + NAD+ => 2 H+ + imidazol-4-ylacetate + NADH  (cytosol)
   Genes: 220668.9.peg.38

13. iad[c] amidohydrolase (INHINDH)
   H2O + Indole-3-acetamide => indole-3-acetate + Ammonium  (cytosol)
   Genes: 220668.9.peg.353